Fatty acid biosynthesis in Lactiplantibacillus plantarum
Subsystem of Lactobacillus plantarum strain ATCC 8014 (Tjmoutinho/Lactobacillus), a genome-scale metabolic model of Lactiplantibacillus plantarum. It holds 18 reactions and 5 genes.
The model file names no subsystems; reactions are grouped by the subsystem or pathway that their identifiers have in BiGG, VMH, KEGG or MetaCyc, so a group may be only a fragment of its pathway.

reaction | equation | compartment | EC | gene rule | PMID
rxn05324_c: Dodecanoyl-[acyl-carrier protein]:malonyl-CoA C-acyltransferase(decarboxylating, oxoacyl- and enoyl-reducing) | NADH + 2 H+ + (2E)-Dodecenoyl-[acp] -> NAD + Dodecanoyl-ACP | cytosol | 1.3.1.9, 2.3.1.86 | 1590_._602_._peg_._885 | -
rxn05345_c: dodecanoyl-[acyl-carrier-protein]:malonyl-[acyl-carrier-protein] C-acyltransferase (decarboxylating) | Dodecanoyl-ACP + Malonyl-acyl-carrierprotein- -> CO2 + 3-oxotetradecanoyl-acp + ACP | cytosol | 2.3.1.179, 2.3.1.180, 2.3.1.41 | (1590_._602_._peg_._153 or 1590_._602_._peg_._875) and 1590_._602_._peg_._879 | -
rxn05458_c: [Acyl-carrier-protein] acetyltransferase | CoA + H+ + hexadecanoyl-acp <-> Palmitoyl-CoA + ACP | cytosol | - | 1590_._602_._peg_._877 | -
rxn05465_c: Malonyl-CoA:[acyl-carrier-protein] S-malonyltransferase | H+ + Malonyl-CoA + ACP <-> CoA + Malonyl-acyl-carrierprotein- | cytosol | 2.3.1.39, 2.3.1.85, 2.3.1.86 | 1590_._602_._peg_._877 | -
rxn05346_c: butyryl-[acyl-carrier protein]:malonyl-[acyl-carrier-protein] C-acyltransferase (decarboxylating) | Butyryl-ACP + Malonyl-acyl-carrierprotein- -> CO2 + 3-Oxohexanoyl-[acp] + ACP | cytosol | 2.3.1.179, 2.3.1.180, 2.3.1.41 | (1590_._602_._peg_._153 or 1590_._602_._peg_._875) and 1590_._602_._peg_._879 | -
rxn05349_c: acetyl-CoA:[acyl-carrier-protein] S-acetyltransferase | Acetyl-CoA + ACP <-> CoA + Acetyl-ACP | cytosol | 2.3.1.179, 2.3.1.180, 2.3.1.38 | (1590_._602_._peg_._153 or 1590_._602_._peg_._875) and 1590_._602_._peg_._879 | -
rxn05347_c: Acyl-[acyl-carrier-protein]:malonyl-[acyl-carrier-protein] C-acyltransferase (decarboxylating) | Malonyl-acyl-carrierprotein- + Acetyl-ACP -> CO2 + Acetoacetyl-ACP + ACP | cytosol | 2.3.1.179, 2.3.1.180, 2.3.1.41 | (1590_._602_._peg_._153 or 1590_._602_._peg_._875) and 1590_._602_._peg_._879 | -
rxn05350_c: hexanoyl-[acyl-carrier protein]:malonyl-[acyl-carrier-protein] C-acyltransferase (decarboxylating) | H+ + Hexanoyl-ACP + Malonyl-acyl-carrierprotein- -> CO2 + 3-oxooctanoyl-acp + ACP | cytosol | 2.3.1.179, 2.3.1.180, 2.3.1.41 | (1590_._602_._peg_._153 or 1590_._602_._peg_._875) and 1590_._602_._peg_._879 | -
rxn05348_c: Decanoyl-[acyl-carrier protein]:malonyl-[acyl-carrier-protein] C-acyltransferase (decarboxylating) | Decanoyl-ACP + Malonyl-acyl-carrierprotein- -> CO2 + 3-oxododecanoyl-acp + ACP | cytosol | 2.3.1.179, 2.3.1.180, 2.3.1.41 | (1590_._602_._peg_._153 or 1590_._602_._peg_._875) and 1590_._602_._peg_._879 | -
rxn05344_c: Tetradecanoyl-[acyl-carrier protein]:malonyl-[acyl-carrier-protein] C-acyltransferase (decarboxylating) | Myristoyl-ACP + Malonyl-acyl-carrierprotein- -> CO2 + 3-oxohexadecanoyl-acp + ACP | cytosol | 2.3.1.179, 2.3.1.180, 2.3.1.41 | (1590_._602_._peg_._153 or 1590_._602_._peg_._875) and 1590_._602_._peg_._879 | -
rxn05343_c: Octanoyl-[acyl-carrier protein]:malonyl-[acyl-carrier-protein] C-acyltransferase (decarboxylating) | Octanoyl-ACP + Malonyl-acyl-carrierprotein- -> CO2 + 3-oxodecanoyl-acp + ACP | cytosol | 2.3.1.179, 2.3.1.180, 2.3.1.41 | (1590_._602_._peg_._153 or 1590_._602_._peg_._875) and 1590_._602_._peg_._879 | -
rxn05327_c: Decanoyl-[acyl-carrier protein]:malonyl-CoA C-acyltransferase(decarboxylating, oxoacyl- and enoyl-reducing) | NADH + 2 H+ + (2E)-Decenoyl-[acp] -> NAD + Decanoyl-ACP | cytosol | 1.3.1.9, 2.3.1.86 | 1590_._602_._peg_._885 | -
rxn05322_c: Butyryl-[acyl-carrier protein]:malonyl-CoA C-acyltransferase(decarboxylating, oxoacyl- and enoyl-reducing) | NADH + 2 H+ + But-2-enoyl-[acyl-carrier protein] -> NAD + Butyryl-ACP | cytosol | 1.3.1.9, 2.3.1.86 | 1590_._602_._peg_._885 | -
rxn07579_c: rxn07579 | NADH + H+ + (2E)-Octadecenoyl-[acp] <-> NAD + Stearoyl-[acyl-carrier protein] | cytosol | 1.3.1.-, 1.3.1.9 | 1590_._602_._peg_._885 | -
rxn05325_c: Octanoyl-[acyl-carrier protein]:malonyl-CoA C-acyltransferase(decarboxylating, oxoacyl- and enoyl-reducing) | NADH + H+ + (2E)-Octenoyl-[acp] -> NAD + Octanoyl-ACP | cytosol | 1.3.1.9, 2.3.1.86 | 1590_._602_._peg_._885 | -
rxn05328_c: Hexadecanoyl-[acyl-carrier protein]:malonyl-CoA C-acyltransferase(decarboxylating, oxoacyl- and enoyl-reducing) | NADH + H+ + (2E)-Hexadecenoyl-[acp] -> NAD + hexadecanoyl-acp | cytosol | 1.3.1.9, 2.3.1.86 | 1590_._602_._peg_._885 | -
rxn05323_c: Tetradecanoyl-[acyl-carrier protein]:malonyl-CoA C-acyltransferase(decarboxylating, oxoacyl- and enoyl-reducing) | NADH + 2 H+ + (2E)-Tetradecenoyl-[acp] -> NAD + Myristoyl-ACP | cytosol | 1.3.1.9, 2.3.1.86 | 1590_._602_._peg_._885 | -
rxn05326_c: Hexanoyl-[acyl-carrier protein]:malonyl-CoA C-acyltransferase(decarboxylating, oxoacyl- and enoyl-reducing) | NADH + H+ + (2E)-Hexenoyl-[acp] -> NAD + Hexanoyl-ACP | cytosol | 1.3.1.9, 2.3.1.86 | 1590_._602_._peg_._885 | -